AGORA2 Escherichia coli KTE14: Pyruvate metabolism
Organism: Escherichia coli KTE14
34 reactions and 63 genes.

- Water + S-(2-Hydroxyacyl)glutathione <-> 2-Hydroxy carboxylate + Reduced glutathione in the cytosol. S-(2-Hydroxyacyl)glutathione hydrolase, encoded by WP_016232301.1.
- Reduced glutathione + methylglyoxal -> (R)-S-lactoylglutathionate(1-) in the cytosol. Lactoylglutathione Lyase (EC 4.4.1.5), encoded by WCS_RS23155 or WP_001237796.1. Rhea 19072; KEGG R02530; MetaNetX MNXR100355.
- Water + (R)-S-lactoylglutathionate(1-) -> Reduced glutathione + proton + D-lactate in the cytosol. Hydroxyacylglutathione Hydrolase (EC 3.1.2.6), encoded by (WP_001052715.1 or WCS_RS24230) or WP_016232301.1. Rhea 25248; KEGG R01736; MetaNetX MNXR100353.
- 2 Ferricytochrome c + D-lactate -> 2 Ferrocytochrome C + 2 proton + Pyruvate in the cytosol. D-Lactate dehydrogenase irreversible (EC 1.1.2.4, 1.1.2.5), encoded by WCS_RS20185 or WCS_RS01310. MetaNetX MNXR68632.
- 2-Oxobutanoate + proton + Pyruvate -> (S)-2-Aceto-2-hydroxybutanoate + Carbon dioxide in the cytosol. 2-aceto-2-hydroxybutanoate synthase (EC 2.2.1.6), encoded by WP_001387298.1. MetaNetX MNXR76182.
- Propanal + Pyruvate <-> 4-Hydroxy-2-oxohexanoate in the cytosol. 4-hydroxy-2-oxohexanoate pyruvate-lyase (propanal-forming), encoded by WP_016232466.1 or WCS_RS07600.
- D-lactate + Nicotinamide adenine dinucleotide <-> proton + Nicotinamide adenine dinucleotide - reduced + Pyruvate in the cytosol. D-Lactate Dehydrogenase (EC 1.1.1.28), encoded by (WCS_RS01310 or WCS_RS20185) or (WCS_RS01310 or WCS_RS20185). Rhea 16372; KEGG R00704; MetaNetX MNXR101037.
- Coenzyme A + Pyruvate -> Acetyl-CoA + Formate in the cytosol. pyruvate formate lyase (EC 2.3.1.54), encoded by (WCS_RS04925 or WCS_RS29005 or WCS_RS15070) or (WCS_RS04920 or WCS_RS04065 or WCS_RS11000). MetaNetX MNXR4175.
- Acetaldehyde + Coenzyme A + Nicotinamide adenine dinucleotide <-> Acetyl-CoA + proton + Nicotinamide adenine dinucleotide - reduced in the cytosol. acetaldehyde dehydrogenase (acetylating) (EC 1.2.1.10), encoded by WCS_RS18470 or WCS_RS02235 or WP_000044314.1. MetaNetX MNXR353.
- Acetyl-CoA + Carboxybiotin-carboxyl-carrier protein -> Holocarboxylase (biotin covalent bound to Lys residue of apoC) + Malonyl-CoA in the cytosol. Acetyl-CoA:carbon-dioxide ligase (ADP-forming) (EC 6.4.1.2), encoded by WCS_RS19285 and WCS_RS07760. MetaNetX MNXR48676.
- Acetyl-CoA + Carbon dioxide + Reduced ferredoxin <-> Coenzyme A + Oxidized ferredoxin + proton + Pyruvate in the cytosol. Pyruvate-flavodoxin oxidoreductase (EC 1.2.7.-) (EC 1.2.7.1), encoded by WCS_RS01325. MetaNetX MNXR84837.
- Water + Pyruvate + Ubiquinone-8 -> Acetate + Carbon dioxide + Ubiquinol-8 in the cytosol. pyruvate oxidase (EC 1.2.2.2), encoded by WCS_RS04465. MetaNetX MNXR55841.
- Acetate + ATP <-> Acetyl phosphate + ADP in the cytosol. acetate kinase (EC 2.7.2.1), encoded by (WCS_RS19385 or WP_000095707.1 or WCS_RS15065) or (WP_001295545.1 or WCS_RS15065). MetaNetX MNXR390.
- Acetyl phosphate + Water -> Acetate + proton + hydrogenphosphate in the cytosol. acylphosphatase (2) (EC 3.6.1.7), encoded by WCS_RS03735. MetaNetX MNXR461.
- Acetate + Diphosphate -> Acetyl phosphate + hydrogenphosphate in the cytosol. Pyrophosphate:acetate phosphotransferase, encoded by WCS_RS24435 or WCS_RS06825 or WP_000855388.1. MetaNetX MNXR8294.
- Acetyl-CoA + hydrogenphosphate <-> Acetyl phosphate + Coenzyme A in the cytosol. phosphotransacetylase (EC 2.3.1.8), encoded by WCS_RS19380 or WP_000086722.1. MetaNetX MNXR4502.
- Formate + proton -> Carbon dioxide + Hydrogen in the cytosol. Formate-hydrogen lyase (EC 1.2.1.2, 1.12.1.2), no gene assigned. MetaNetX MNXR68996.
- D-lactate + Ubiquinone-8 -> Pyruvate + Ubiquinol-8 in the cytosol. D-lactate dehydrogenase (EC 1.1.2.4), encoded by WCS_RS20185 or WCS_RS01310. MetaNetX MNXR69308.
- (3S)-citramalyl-CoA(5-) <-> Water + itaconyl-CoA(5-) in the cytosol. L-Citramalyl-CoA hydro-lyase, encoded by WCS_RS12215.
- Aminoacetaldehyde + Water + Nicotinamide adenine dinucleotide <-> Glycine + 2 proton + Nicotinamide adenine dinucleotide - reduced in the cytosol. aldehyde dehydrogenase (aminoacetaldehyde, nad[c]) (EC 1.2.1.3), encoded by WP_000153502.1 or WP_000183980.1. MetaNetX MNXR27865.
- (R)-Acetoin <-> (S)-Acetoin in the cytosol. (R)-Acetoin racemase, encoded by WP_000816280.1 or WCS_RS13750.
- Carbon dioxide + Nicotinamide adenine dinucleotide - reduced + Succinyl-CoA -> 2-Oxoglutarate + Coenzyme A + Nicotinamide adenine dinucleotide in the cytosol. 2-Oxogluterate synthase (EC 1.2.4.2, 1.8.1.4, 2.3.1.61), encoded by WCS_RS05430 or WCS_RS05425. MetaNetX MNXR595.
- D-Glyceraldehyde + proton + Nicotinamide adenine dinucleotide - reduced <-> Glycerol + Nicotinamide adenine dinucleotide in the cytosol. alcohol dehydrogenase (glycerol) (EC 1.1.1.1), encoded by WCS_RS02235 or WCS_RS24425 or WCS_RS00850 or WP_000741518.1 or WCS_RS12735 or WP_001058802.1 or WCS_RS09440. MetaNetX MNXR68334.
- Water + (S)-lactaldehyde + Nicotinamide adenine dinucleotide -> 2 proton + L-lactate + Nicotinamide adenine dinucleotide - reduced in the cytosol. Lactaldehyde Dehydrogenase (EC 1.2.1.22), encoded by WCS_RS12740 or WCS_RS01155. Rhea 14280; KEGG R01446; MetaNetX MNXR101018.
- L-lactate -> Acetaldehyde + Formate in the cytosol. S lactate acetaldehyde lyase formate forming, encoded by WCS_RS08740.
- 2 Ferricytochrome c + L-lactate -> 2 Ferrocytochrome C + 2 proton + Pyruvate in the cytosol. L-Lactate dehydrogenase, irreversible, encoded by WCS_RS12645.
- L-lactate + Ubiquinone-8 -> Pyruvate + Ubiquinol-8 in the cytosol. L-Lactate dehydrogenase (ubiquinone) (EC 1.1.2.3), encoded by WCS_RS12645. MetaNetX MNXR55668.
- L-lactate + Menaquinone 8 -> Menaquinol 8 + Pyruvate in the cytosol. L-Lactate dehydrogenase (menaquinone) (EC 1.1.2.3), encoded by WCS_RS12645. MetaNetX MNXR69304.
- glycolaldehyde + proton + Nicotinamide adenine dinucleotide - reduced <-> 1,2-Ethanediol + Nicotinamide adenine dinucleotide in the cytosol. Lactaldehyde reductase (glycolaldehyde), encoded by WP_000013588.1 or WCS_RS16935. MetaNetX MNXR14888.
- L-malate + Nicotinamide adenine dinucleotide phosphate -> Carbon dioxide + Nicotinamide adenine dinucleotide phosphate - reduced + Pyruvate in the cytosol. Malic Enzyme (NADP) (EC 1.1.1.40), encoded by WP_000342644.1 or WCS_RS18430. Rhea 18256; KEGG R00216; MetaNetX MNXR101443.
- glycerone + Phosphoenolpyruvate -> Dihydroxyacetone phosphate + Pyruvate in the cytosol. Dihydroxyacetone phosphotransferase (EC 2.7.1.121), encoded by WCS_RS02445 or WCS_RS02445 or WCS_RS02445 or WCS_RS02440 or WCS_RS02445 or WCS_RS02435. MetaNetX MNXR1539.
- Dihydroxyacetone phosphate -> methylglyoxal + hydrogenphosphate in the cytosol. Methylglyoxal Synthase (EC 4.2.3.3), encoded by WCS_RS03760 or WP_000424181.1. Rhea 17940; KEGG R01016; MetaNetX MNXR101551.
- Carbon dioxide + Water + Phosphoenolpyruvate -> proton + Oxaloacetate + hydrogenphosphate in the cytosol. phosphoenolpyruvate carboxylase (EC 4.1.1.31), encoded by WP_001005586.1 or WCS_RS10980.
- Oxaloacetate + Diphosphate -> Carbon dioxide + Phosphoenolpyruvate + hydrogenphosphate in the cytosol. Pyrophosphate:oxaloacetate carboxy-lyase (transphosphorylating), encoded by WP_000122080.1 or WCS_RS16320. MetaNetX MNXR6073.